Biotin metabolism in Bifidobacterium felsineum
Subsystem of 2045440.0 (lanl/friendlyNets), a genome-scale metabolic model of Bifidobacterium felsineum. It holds 3 reactions and 1 gene.
The model file names no subsystems; reactions are grouped by the subsystem or pathway that their identifiers have in BiGG, VMH, KEGG or MetaCyc, so a group may be only a fragment of its pathway.

reaction | equation | compartment | EC | gene rule | PMID
rxn00792_c0: Biotin:CoA ligase (AMP-forming) | BIOT + ATP => PPi + Biotinyl-5-AMP | cytosol | 6.2.1.11, 6.3.4.10, 6.3.4.11 | WP_100494647.1 | -
rxn06864_c0: Biotinyl-5'-AMP:apo-[carboxylase] ligase (AMP-forming) | Biotinyl-5-AMP + Apo-[carboxylase] <=> AMP + H+ + Holo-[carboxylase] | cytosol | 6.3.4.10, 6.3.4.11, 6.3.4.15 | WP_100494647.1 | -
rxn02312_c0: S-Adenosyl-L-methionine:8-amino-7-oxononanoate aminotransferase | 8-Amino-7-oxononanoate + S-Adenosyl-L-methionine => 7-8-Diaminononanoate + S-Adenosyl-4-methylthio-2-oxobutanoate | cytosol | 2.6.1.62 | - | -